A KEGG organism pathway
Organism: Candidatus Methylopumilus universalis (Prokaryotes > Bacteria > Betaproteobacteria > Methylopumilus)
Derived from the reference map by orthology, which does not show that the pathway is active here.
Only part of this genome's gene assignments is listed here.

[Reaction sequence 1 (genes listed for only part of it)]
1) Pyruvate => (S)-2-Acetolactate. (S)-2-Acetolactate + CO2 <=> 2 Pyruvate (R00226, EC 2.2.1.6). Catalysed by acetolactate synthase I/II/III large subunit: FIT94_01845; acetolactate synthase I/III small subunit: ilvN (FIT94_01840).
2) (S)-2-Acetolactate <=> 3-Hydroxy-3-methyl-2-oxobutanoic acid (R05071, EC 1.1.1.86). Catalysed by ketol-acid reductoisomerase: ilvC (FIT94_01835).
3) 3-Hydroxy-3-methyl-2-oxobutanoic acid => (R)-2,3-Dihydroxy-3-methylbutanoate. (R)-2,3-Dihydroxy-3-methylbutanoate + NADP+ <=> 3-Hydroxy-3-methyl-2-oxobutanoic acid + NADPH + H+ (R04440, EC 1.1.1.86). Catalysed by ketol-acid reductoisomerase: ilvC.
- Alternative to steps 2-3: (S)-2-Acetolactate => (R)-2,3-Dihydroxy-3-methylbutanoate. (R)-2,3-Dihydroxy-3-methylbutanoate + NADP+ <=> (S)-2-Acetolactate + NADPH + H+ (R04439, EC 1.1.1.86). Catalysed by ketol-acid reductoisomerase: ilvC.
4) (R)-2,3-Dihydroxy-3-methylbutanoate => 3-Methyl-2-oxobutanoic acid. (R)-2,3-Dihydroxy-3-methylbutanoate <=> 3-Methyl-2-oxobutanoic acid + H2O (R04441, EC 4.2.1.9). Catalysed by dihydroxy-acid dehydratase: ilvD (FIT94_01160).
5) 3-Methyl-2-oxobutanoic acid <=> L-Valine. Reaction R01214.
6) New starting compound: 2-Oxobutanoate => (S)-2-Aceto-2-hydroxybutanoate. Pyruvate + 2-Oxobutanoate <=> (S)-2-Aceto-2-hydroxybutanoate + CO2 (R08648, EC 2.2.1.6). Catalysed by acetolactate synthase I/II/III large subunit: FIT94_01845; acetolactate synthase I/III small subunit: ilvN.
7) (S)-2-Aceto-2-hydroxybutanoate <=> (R)-3-Hydroxy-3-methyl-2-oxopentanoate (R05069, EC 1.1.1.86). Catalysed by ketol-acid reductoisomerase: ilvC.
8) (R)-3-Hydroxy-3-methyl-2-oxopentanoate => (R)-2,3-Dihydroxy-3-methylpentanoate. (R)-2,3-Dihydroxy-3-methylpentanoate + NADP+ <=> (R)-3-Hydroxy-3-methyl-2-oxopentanoate + NADPH + H+ (R05068, EC 1.1.1.86). Catalysed by ketol-acid reductoisomerase: ilvC.
9) (R)-2,3-Dihydroxy-3-methylpentanoate => (S)-3-Methyl-2-oxopentanoic acid. (R)-2,3-Dihydroxy-3-methylpentanoate <=> (S)-3-Methyl-2-oxopentanoic acid + H2O (R05070, EC 4.2.1.9). Catalysed by dihydroxy-acid dehydratase: ilvD.
10) (S)-3-Methyl-2-oxopentanoic acid <=> L-Isoleucine. Reaction R02199.

[Reaction sequence 2 (genes listed for only part of it)]
1) Oxaloacetate + Acetyl-CoA => Citrate. Citrate + CoA <=> Acetyl-CoA + H2O + Oxaloacetate (R00351, EC 2.3.3.1). Catalysed by citrate synthase: gltA (FIT94_00225).
2) Citrate => Isocitrate. Citrate <=> cis-Aconitate + H2O (R01325, EC 4.2.1.3). Catalysed by aconitate hydratase 2 / 2-methylisocitrate dehydratase: acnB (FIT94_03850). Then: Isocitrate <=> cis-Aconitate + H2O (R01900, EC 4.2.1.3). Catalysed by aconitate hydratase 2 / 2-methylisocitrate dehydratase: acnB. Alternatively: Citrate <=> Isocitrate (R01324, EC 4.2.1.3). Catalysed by aconitate hydratase 2 / 2-methylisocitrate dehydratase: acnB.
3) Isocitrate => 2-Oxoglutarate. Reaction R01899 then R00268 or R00267 or R00709.

[Reaction sequence 3 (genes listed for only part of it)]
1) 3-Methyl-2-oxobutanoic acid + Acetyl-CoA => alpha-Isopropylmalate. Reaction R01213.
2) alpha-Isopropylmalate => (2R,3S)-3-Isopropylmalate. alpha-Isopropylmalate <=> 2-Isopropylmaleate + H2O (R03968, EC 4.2.1.33). Catalysed by 3-isopropylmalate/(R)-2-methylmalate dehydratase large subunit: leuC (FIT94_03060); 3-isopropylmalate/(R)-2-methylmalate dehydratase small subunit: leuD (FIT94_03065). Then: (2R,3S)-3-Isopropylmalate <=> 2-Isopropylmaleate + H2O (R04001, EC 4.2.1.33). Catalysed by 3-isopropylmalate/(R)-2-methylmalate dehydratase large subunit: leuC; 3-isopropylmalate/(R)-2-methylmalate dehydratase small subunit: leuD.
3) (2R,3S)-3-Isopropylmalate => 4-Methyl-2-oxopentanoate. (2R,3S)-3-Isopropylmalate + NAD+ <=> (2S)-2-Isopropyl-3-oxosuccinate + NADH + H+ (R04426, EC 1.1.1.85). Catalysed by 3-isopropylmalate dehydrogenase: leuB (FIT94_03070). Then: 4-Methyl-2-oxopentanoate + CO2 <=> (2S)-2-Isopropyl-3-oxosuccinate (R01652). Non-enzymatic.

[Reaction sequence 4 (genes listed for only part of it)]
1) Pyruvate => (R)-2-Methylmalate. Reaction R07399.
2) (R)-2-Methylmalate => 2-Methylmaleate. (R)-2-Methylmalate <=> 2-Methylmaleate + H2O (R03896, EC 4.2.1.35). Catalysed by 3-isopropylmalate/(R)-2-methylmalate dehydratase large subunit: leuC; 3-isopropylmalate/(R)-2-methylmalate dehydratase small subunit: leuD.
3) 2-Methylmaleate => D-erythro-3-Methylmalate. 2-Methylmaleate + H2O <=> D-erythro-3-Methylmalate (R03898, EC 4.2.1.35). Catalysed by 3-isopropylmalate/(R)-2-methylmalate dehydratase large subunit: leuC; 3-isopropylmalate/(R)-2-methylmalate dehydratase small subunit: leuD.
4) D-erythro-3-Methylmalate => 2-Oxobutanoate. 2-Oxobutanoate + CO2 + NADH + H+ <=> D-erythro-3-Methylmalate + NAD+ (R00994, EC 1.1.1.85). Catalysed by 3-isopropylmalate dehydrogenase: leuB.

[Further reactions]
- N-Acetyl-L-glutamate => N-Acetyl-L-glutamate 5-phosphate. ATP + N-Acetyl-L-glutamate <=> ADP + N-Acetyl-L-glutamate 5-phosphate (R02649, EC 2.7.2.8). Catalysed by acetylglutamate kinase: argB (FIT94_05395).
- N-Acetyl-L-glutamate 5-phosphate => N-Acetyl-L-glutamate 5-semialdehyde. N-Acetyl-L-glutamate 5-semialdehyde + Orthophosphate + NADP+ <=> N-Acetyl-L-glutamate 5-phosphate + NADPH + H+ (R03443, EC 1.2.1.38). Catalysed by N-acetyl-gamma-glutamyl-phosphate reductase: FIT94_00205.
- 4-Phospho-L-aspartate => L-Aspartate 4-semialdehyde. L-Aspartate 4-semialdehyde + Orthophosphate + NADP+ <=> 4-Phospho-L-aspartate + NADPH + H+ (R02291, EC 1.2.1.11). Catalysed by aspartate-semialdehyde dehydrogenase: asd (FIT94_03075).
- Links 2-Oxoglutarate + L-Phenylalanine and L-Glutamate + Phenylpyruvate. L-Phenylalanine + 2-Oxoglutarate <=> Phenylpyruvate + L-Glutamate (R00694, EC 2.6.1.1). Catalysed by aspartate aminotransferase: FIT94_03295.
- Links 2-Oxoglutarate + L-Tyrosine and L-Glutamate + 3-(4-Hydroxyphenyl)pyruvate. L-Tyrosine + 2-Oxoglutarate <=> 3-(4-Hydroxyphenyl)pyruvate + L-Glutamate (R00734, EC 2.6.1.1). Catalysed by aspartate aminotransferase: FIT94_03295.
- 2-Oxoglutarate => Succinyl-CoA. 2-Oxoglutarate + CoA + NAD+ <=> Succinyl-CoA + CO2 + NADH + H+ (R08549, EC 1.2.1.105). Catalysed by dihydrolipoyl dehydrogenase: lpdA (FIT94_04410).
- 2-Oxoadipate => Glutaryl-CoA. 2-Oxoadipate + CoA + NAD+ <=> Glutaryl-CoA + CO2 + NADH + H+ (R01933, EC 1.2.1.-). Catalysed by dihydrolipoyl dehydrogenase: lpdA.
- Pyruvate => Acetyl-CoA. Pyruvate + CoA + NAD+ <=> Acetyl-CoA + CO2 + NADH + H+ (R00209, EC 1.2.1.104). Catalysed by pyruvate dehydrogenase E1 component: aceE (FIT94_04400); dihydrolipoyl dehydrogenase: lpdA; pyruvate dehydrogenase E2 component (dihydrolipoyllysine-residue acetyltransferase): aceF (FIT94_04405).
- 3-Methyl-2-oxobutanoic acid => 2-Methylpropanoyl-CoA. 3-Methyl-2-oxobutanoic acid + CoA + NAD+ <=> 2-Methylpropanoyl-CoA + CO2 + NADH + H+ (R01210, EC 1.2.1.25). Catalysed by dihydrolipoyl dehydrogenase: lpdA.
- (S)-3-Methyl-2-oxopentanoic acid => (S)-2-Methylbutanoyl-CoA. (S)-3-Methyl-2-oxopentanoic acid + CoA + NAD+ <=> (S)-2-Methylbutanoyl-CoA + CO2 + NADH + H+ (R03171, EC 1.2.1.25). Catalysed by dihydrolipoyl dehydrogenase: lpdA.
- Oxaloacetate <=> L-Aspartate. L-Aspartate + 2-Oxoglutarate <=> Oxaloacetate + L-Glutamate (R00355, EC 2.6.1.1). Catalysed by aspartate aminotransferase: FIT94_03295.
- alpha-Isopropylmalate => (2R,3S)-3-Isopropylmalate. (2R,3S)-3-Isopropylmalate <=> alpha-Isopropylmalate (R10170, EC 4.2.1.33). Catalysed by 3-isopropylmalate/(R)-2-methylmalate dehydratase large subunit: leuC; 3-isopropylmalate/(R)-2-methylmalate dehydratase small subunit: leuD.
- (2R,3S)-3-Isopropylmalate => 4-Methyl-2-oxopentanoate. (2R,3S)-3-Isopropylmalate + NAD+ <=> 4-Methyl-2-oxopentanoate + CO2 + NADH + H+ (R10052, EC 1.1.1.85). Catalysed by 3-isopropylmalate dehydrogenase: leuB.
- 4-Methyl-2-oxopentanoate => 3-Methylbutanoyl-CoA. 4-Methyl-2-oxopentanoate + CoA + NAD+ <=> 3-Methylbutanoyl-CoA + CO2 + NADH + H+ (R01651, EC 1.2.1.25). Catalysed by dihydrolipoyl dehydrogenase: lpdA.
- 2-(2'-Methylthio)ethylmalic acid <=> 3-(2'-Methylthio)ethylmalic acid (R08620, EC 4.2.1.170). Catalysed by 3-isopropylmalate/(R)-2-methylmalate dehydratase large subunit: leuC.
- 2-(3'-Methylthio)propylmalic acid <=> 3-(3'-Methylthio)propylmalic acid (R08624, EC 4.2.1.170). Catalysed by 3-isopropylmalate/(R)-2-methylmalate dehydratase large subunit: leuC.
- 2-(4'-Methylthio)butylmalic acid <=> 3-(4'-Methylthio)butylmalic acid (R08628, EC 4.2.1.170). Catalysed by 3-isopropylmalate/(R)-2-methylmalate dehydratase large subunit: leuC.
- 2-(5'-Methylthio)pentylmalic acid <=> 3-(5'-Methylthio)pentylmalic acid (R08634, EC 4.2.1.170). Catalysed by 3-isopropylmalate/(R)-2-methylmalate dehydratase large subunit: leuC.
- 2-(6'-Methylthio)hexylmalic acid <=> 3-(6'-Methylthio)hexylmalic acid (R08641, EC 4.2.1.170). Catalysed by 3-isopropylmalate/(R)-2-methylmalate dehydratase large subunit: leuC.
- 2-(7'-Methylthio)heptylmalic acid <=> 3-(7'-Methylthio)heptylmalic acid (R08645, EC 4.2.1.170). Catalysed by 3-isopropylmalate/(R)-2-methylmalate dehydratase large subunit: leuC.

This pathway is 2-Oxocarboxylic acid metabolism - Candidatus Methylopumilus universalis.
KEGG pathway muv01210
Class: Pathway map

[Modules complete in this genome]
- Valine/isoleucine biosynthesis, pyruvate => valine / 2-oxobutanoate => isoleucine (M00019)
- Ornithine biosynthesis, glutamate => ornithine (M00028)
- Citrate cycle, first carbon oxidation, oxaloacetate => 2-oxoglutarate (M00010)
- Leucine biosynthesis, 2-oxoisovalerate => 2-oxoisocaproate (M00432)
- Pyruvate oxidation, pyruvate => acetyl-CoA (M00307)
